AGORA2 Staphylococcus aureus M0404: Glycerophospholipid metabolism (part 1 of 2)
Organism: Staphylococcus aureus M0404
160 reactions and 22 genes.

- 14-methyl-hexa-decanoyl-ACP + CoA <=> acyl carrier protein + fa12coa,Anteiso-C17:0 CoA Anteisoheptadecanoyl-CoA in the cytosol. 14-methyl-hexa-decanoyl-ACP[acyl-carrier-protein] transferase (EC 2.3.1.180), encoded by B962_RS08685. MetaNetX MNXR53361.
- 2-methylbutanoyl-CoA(4-) + acyl carrier protein <=> 2-methylbutanoyl-ACP,2-methylbutyryl-ACP + CoA in the cytosol. 2-methylbutanoyl-CoA[acyl-carrier-protein] transferase (EC 2.3.1.180), encoded by B962_RS08685. MetaNetX MNXR53357.
- 12-methyl-tetra-decanoyl-ACP + CoA <=> acyl carrier protein + fa4coa,Anteiso-C15:0 CoA Anteisopentadecanoyl-CoA in the cytosol. 12-methyl-tetra-decanoyl-ACP[acyl-carrier-protein] transferase (EC 2.3.1.180), encoded by B962_RS08685. MetaNetX MNXR53360.
- acyl carrier protein + isobutyryl-CoA(4-) <=> 2-methylpropionyl-ACP,isobutyryl-ACP + CoA in the cytosol. 2-methylpropionyl-CoA[acyl-carrier-protein] transferase (EC 2.3.1.180), encoded by B962_RS08685. MetaNetX MNXR53359.
- 14-methyl-pentadecanoyl-ACP + CoA <=> acyl carrier protein + fa6coa,Iso-C16:0 CoA Isohexadecanoyl-CoA in the cytosol. 14-methyl-pentadecanoyl-ACP[acyl-carrier-protein] transferase (EC 2.3.1.180), encoded by B962_RS08685. MetaNetX MNXR53365.
- 15-methyl-hexa-decanoyl-ACP + CoA <=> acyl carrier protein + fa11coa, Iso-C17:0 CoA Isoheptadecanoyl-CoA in the cytosol. 15-methyl-hexa-decanoyl-ACP[acyl-carrier-protein] transferase (EC 2.3.1.180), encoded by B962_RS08685. MetaNetX MNXR53363.
- 13-methyl-tetra-decanoyl-ACP + CoA <=> acyl carrier protein + fa3coa,Iso-C15:0 CoA Isopentadecanoyl-CoA in the cytosol. 13-methyl-tetra-decanoyl-ACP[acyl-carrier-protein] transferase (EC 2.3.1.180), encoded by B962_RS08685. MetaNetX MNXR53362.
- 12-methyl-tridecanoyl-ACP + CoA <=> acyl carrier protein + fa1coa,Iso-C14:0 CoA Isotetradecanoyl-CoA in the cytosol. 12-methyl-tridecanoyl-ACP[acyl-carrier-protein] transferase (EC 2.3.1.180), encoded by B962_RS08685. MetaNetX MNXR53364.
- acyl carrier protein + Isovaleryl-CoA <=> 3-methylbutanoyl-ACP,isovaleryl-ACP + CoA in the cytosol. 3-methylbutanoyl-CoA[acyl-carrier-protein] transferase (EC 2.3.1.180), encoded by B962_RS08685. MetaNetX MNXR53358.
- CoA + Palmitoyl-ACP (n-C16:0ACP) <=> acyl carrier protein + Palmitoyl-CoA (n-C16:0CoA) in the cytosol. hexadecanoyl-ACP[acyl-carrier-protein] transferase (EC 2.3.1.180), encoded by B962_RS08685. MetaNetX MNXR78083.
- CoA + Octadecanoyl-ACP (n-C18:0ACP) <=> acyl carrier protein + Stearoyl-CoA (n-C18:0CoA) in the cytosol. stearyl-ACP[acyl-carrier-protein] transferase (EC 2.3.1.180), encoded by B962_RS08685. MetaNetX MNXR53368.
- CoA + Myristoyl-ACP (n-C14:0ACP) <=> acyl carrier protein + Tetradecanoyl-CoA (n-C14:0CoA) in the cytosol. tetradecanoyl-ACP[acyl-carrier-protein] transferase (EC 2.3.1.180), encoded by B962_RS08685. MetaNetX MNXR53366.
- 1-tetradecanoyl-sn-glycerol 3-phosphate + Tetradecanoyl-CoA (n-C14:0CoA) => CoA + 1,2-ditetradecanoyl-sn-glycerol 3-phosphate in the cytosol. myristoyl-1-acylglycerol-3-phosphate O-acyltransferase (EC 2.3.1.51), encoded by B962_RS11465. MetaNetX MNXR94333.
- CTP + H+ + 1,2-ditetradecanoyl-sn-glycerol 3-phosphate => CDP-1,2-ditetradecanoylglycerol + Diphosphate in the cytosol. CDP-diacylglycerol synthetase (n-C14:0) (EC 2.7.7.41), encoded by B962_RS08845. MetaNetX MNXR82152.
- CDP-1,2-ditetradecanoylglycerol + Glycerol 3-phosphate => CMP + H+ + Phosphatidylglycerophosphate (ditetradecanoyl, n-C14:0) in the cytosol. Phosphatidylglycerol synthase (n-C14:0) (EC 2.7.8.5), encoded by B962_RS08955. MetaNetX MNXR69693.
- 1-octadecanoyl-sn-glycerol 3-phosphate + Stearoyl-CoA (n-C18:0CoA) => CoA + 1,2-dioctadecanoyl-sn-glycerol 3-phosphate in the cytosol. stearoyl-1-acylglycerol-3-phosphate O-acyltransferase (EC 2.3.1.51), encoded by B962_RS11465. MetaNetX MNXR94334.
- CTP + H+ + 1,2-dioctadecanoyl-sn-glycerol 3-phosphate => CDP-1,2-dioctadecanoylglycerol + Diphosphate in the cytosol. CDP-diacylglycerol synthetase (n-C18:0) (EC 2.7.7.41), encoded by B962_RS08845. MetaNetX MNXR82154.
- CDP-1,2-dioctadecanoylglycerol + Glycerol 3-phosphate => CMP + H+ + Phosphatidylglycerophosphate (dioctadecanoyl, n-C18:0) in the cytosol. Phosphatidylglycerol synthase (n-C18:0) (EC 2.7.8.5), encoded by B962_RS08955. MetaNetX MNXR69698.
- H2O + Phosphatidylglycerophosphate (dioctadecanoyl, n-C18:0) => Phosphatidylglycerol (dioctadecanoyl, n-C18:0) + phosphate in the cytosol. phosphatidylglycerol phosphate phosphatase (n-C18:0) (EC 3.1.3.27), no gene assigned. MetaNetX MNXR69686.
- 2 Phosphatidylglycerol (dioctadecanoyl, n-C18:0) <=> cardiolipin (tetraoctadecanoyl, n-C18:0) + Glycerol in the cytosol. stearoyl-cardiolipin synthase (EC 2.7.8.-), encoded by B962_RS09135 or B962_RS13325. MetaNetX MNXR80555.
- 2 Phosphatidylglycerol (ditetradecanoyl, n-C14:0) <=> cardiolipin (tetratetradecanoyl, n-C14:0) + Glycerol in the cytosol. myristoyl-cardiolipin synthase (EC 2.7.8.-), encoded by B962_RS09135 or B962_RS13325. MetaNetX MNXR94338.
- 2 Phosphatidylglycerol (dihexadecanoyl, n-C16:0) <=> cardiolipin (tetrahexadecanoyl, n-C16:0) + Glycerol in the cytosol. palmitoyl-cardiolipin synthase (EC 2.7.8.-), encoded by B962_RS13325 or B962_RS09135. MetaNetX MNXR80553.
- 2 Phosphatidylglycerol (12-methyl-tetradecanoyl, anteiso-C15) <=> cardiolipin (12-methyl-tetradecanoyl, anteiso-C15) + Glycerol in the cytosol. anteisopentadecanoyl-cardiolipin synthase (EC 2.7.8.-), encoded by B962_RS13325 or B962_RS09135. MetaNetX MNXR80560.
- 2 Phosphatidylglycerol (14-methyl-hexadecanoyl, anteiso-C17) <=> cardiolipin (14-methyl-hexadecanoyl, anteiso-C17) + Glycerol in the cytosol. anteisoheptadecanoyl-cardiolipin synthase (EC 2.7.8.-), encoded by B962_RS09135 or B962_RS13325. MetaNetX MNXR80557.
- 2 Phosphatidylglycerol (12-methyltridecanoyl, iso-C14) <=> cardiolipin (12-methyl-tridecanoyl, iso-C14) + Glycerol in the cytosol. isotetradecanoyl-cardiolipin synthase (EC 2.7.8.-), encoded by B962_RS13325 or B962_RS09135. MetaNetX MNXR80558.
- 2 Phosphatidylglycerol (13-methyltetradecanoyl, iso-C15) <=> cardiolipin (13-methyl-tetradecanoyl, iso-C15) + Glycerol in the cytosol. isopentadecanoyl-cardiolipin synthase (EC 2.7.8.-), encoded by B962_RS09135 or B962_RS13325. MetaNetX MNXR80559.
- 2 Phosphatidylglycerol (14-methylpentadecanoyl, iso-C16) <=> cardiolipin (14-methyl-pentadecanoyl, iso-C16) + Glycerol in the cytosol. isohexadecanoyl-cardiolipin synthase (EC 2.7.8.-), encoded by B962_RS09135 or B962_RS13325. MetaNetX MNXR80561.
- 2 Phosphatidylglycerol (15-methyl-hexadecanoyl, iso-C17) <=> cardiolipin (15-methyl-hexadecanoyl, iso-C17) + Glycerol in the cytosol. isoheptadecanoyl-cardiolipin synthase (EC 2.7.8.-), encoded by B962_RS09135 or B962_RS13325. MetaNetX MNXR80556.
- ATP + Glycerol => ADP + Glycerol 3-phosphate + H+ in the cytosol. Glycerol Kinase (EC 2.7.1.30), encoded by B962_RS09035. Rhea 21647; KEGG R00847; MetaNetX MNXR100348.
- Dodecanoyl-ACP (n-C12:0ACP) + Glycerol 3-phosphate => 1-acyl-sn-glycerol 3-phosphate(2-) + acyl carrier protein in the cytosol. glycerol-3-phosphate acyltransferase (C12:0) (EC 2.3.1.15), encoded by B962_RS09305 and B962_RS08680. MetaNetX MNXR55513.
- 1-acyl-sn-glycerol 3-phosphate(2-) + Dodecanoyl-ACP (n-C12:0ACP) => acyl carrier protein + 1,2-didodecanoyl-sn-glycerol 3-phosphate in the cytosol. 1-tetradecanoyl-sn-glycerol 3-phosphate O-acyltransferase (n-C12:0) (EC 2.3.1.51), encoded by B962_RS11465. MetaNetX MNXR68311.
- CTP + H+ + 1,2-didodecanoyl-sn-glycerol 3-phosphate => CDP-1,2-didodecanoylglycerol + Diphosphate in the cytosol. CDP-diacylglycerol synthetase (n-C12:0) (EC 2.7.7.41), encoded by B962_RS08845. MetaNetX MNXR68647.
- CDP-1,2-didodecanoylglycerol + Glycerol 3-phosphate => CMP + H+ + Phosphatidylglycerophosphate (didodecanoyl, n-C12:0) in the cytosol. Phosphatidylglycerol synthase (n-C12:0) (EC 2.7.8.5), encoded by B962_RS08955. MetaNetX MNXR69692.
- 1-acyl-sn-glycerol 3-phosphate(2-) + H2O => laurate + Glycerol 3-phosphate + H+ in the cytosol. Lysophospholipase L1 (2-acylglycerophosphotidate, n-C12:0) (EC 3.1.1.5), encoded by B962_RS09045 or B962_RS11645. MetaNetX MNXR3269.
- Glycerol 3-phosphate + Myristoyl-ACP (n-C14:0ACP) => 1-tetradecanoyl-sn-glycerol 3-phosphate + acyl carrier protein in the cytosol. glycerol-3-phosphate acyltransferase (C14:0) (EC 2.3.1.15), encoded by B962_RS08680 and B962_RS09305. MetaNetX MNXR69065.
- 1-tetradecanoyl-sn-glycerol 3-phosphate + Myristoyl-ACP (n-C14:0ACP) => acyl carrier protein + 1,2-ditetradecanoyl-sn-glycerol 3-phosphate in the cytosol. 1-tetradecanoyl-sn-glycerol 3-phosphate O-acyltransferase (n-C14:0) (EC 2.3.1.51), encoded by B962_RS11465. MetaNetX MNXR81582.
- 1-tetradecanoyl-sn-glycerol 3-phosphate + H2O => Glycerol 3-phosphate + H+ + tetradecanoate (n-C14:0) in the cytosol. Lysophospholipase L1 (2-acylglycerophosphotidate, n-C14:0) (EC 3.1.1.5), encoded by B962_RS11645 or B962_RS09045. MetaNetX MNXR3270.
- Glycerol 3-phosphate + cis-tetradec-7-enoyl-[acyl-carrier protein] (n-C14:1) => 1-tetradec-7-enoyl-sn-glycerol 3-phosphate + acyl carrier protein in the cytosol. glycerol-3-phosphate acyltransferase (C14:1) (EC 2.3.1.15), encoded by B962_RS08680 and B962_RS09305. MetaNetX MNXR69066.
- 1-tetradec-7-enoyl-sn-glycerol 3-phosphate + cis-tetradec-7-enoyl-[acyl-carrier protein] (n-C14:1) => acyl carrier protein + 1,2-ditetradec-7-enoyl-sn-glycerol 3-phosphate in the cytosol. 1-tetradec-7-enoyl-sn-glycerol 3-phosphate O-acyltransferase (n-C14:1) (EC 2.3.1.51), encoded by B962_RS11465. MetaNetX MNXR68313.
- CTP + H+ + 1,2-ditetradec-7-enoyl-sn-glycerol 3-phosphate => CDP-1,2-ditetradec-7-enoylglycerol + Diphosphate in the cytosol. CDP-diacylglycerol synthetase (n-C14:1) (EC 2.7.7.41), encoded by B962_RS08845. MetaNetX MNXR68649.
- CDP-1,2-ditetradec-7-enoylglycerol + Glycerol 3-phosphate => CMP + H+ + Phosphatidylglycerophosphate (ditetradec-7-enoyl, n-C14:1) in the cytosol. Phosphatidylglycerol synthase (n-C14:1) (EC 2.7.8.5), encoded by B962_RS08955. MetaNetX MNXR69694.
- 1-tetradec-7-enoyl-sn-glycerol 3-phosphate + H2O => Glycerol 3-phosphate + H+ + tetradecenoate (n-C14:1) in the cytosol. Lysophospholipase L1 (2-acylglycerophosphotidate, n-C14:1) (EC 3.1.1.5), encoded by B962_RS09045 or B962_RS11645. MetaNetX MNXR69333.
- Glycerol 3-phosphate + Palmitoyl-ACP (n-C16:0ACP) => 1-hexadecanoyl-sn-glycerol 3-phosphate + acyl carrier protein in the cytosol. glycerol-3-phosphate acyltransferase (C16:0) (EC 2.3.1.15), encoded by B962_RS08680 and B962_RS09305. MetaNetX MNXR69067.
- 1-hexadecanoyl-sn-glycerol 3-phosphate + Palmitoyl-CoA (n-C16:0CoA) => CoA + 1,2-dihexadecanoyl-sn-glycerol 3-phosphate in the cytosol. palmitoyl-1-acylglycerol-3-phosphate O-acyltransferase (EC 2.3.1.51), encoded by B962_RS11465. MetaNetX MNXR94332.
- CTP + H+ + 1,2-dihexadecanoyl-sn-glycerol 3-phosphate => CDP-1,2-dihexadecanoylglycerol + Diphosphate in the cytosol. CDP-diacylglycerol synthetase (n-C16:0) (EC 2.7.7.41), encoded by B962_RS08845. MetaNetX MNXR82153.
- CDP-1,2-dihexadecanoylglycerol + Glycerol 3-phosphate => CMP + H+ + Phosphatidylglycerophosphate (dihexadecanoyl, n-C16:0) in the cytosol. Phosphatidylglycerol synthase (n-C16:0) (EC 2.7.8.5), encoded by B962_RS08955. MetaNetX MNXR69695.
- 1-hexadecanoyl-sn-glycerol 3-phosphate + Palmitoyl-ACP (n-C16:0ACP) => acyl carrier protein + 1,2-dihexadecanoyl-sn-glycerol 3-phosphate in the cytosol. 1-hexadecanoyl-sn-glycerol 3-phosphate O-acyltransferase (n-C16:0) (EC 2.3.1.51), encoded by B962_RS11465. MetaNetX MNXR81583.
- 1-hexadecanoyl-sn-glycerol 3-phosphate + H2O => Glycerol 3-phosphate + H+ + Hexadecanoate (n-C16:0) in the cytosol. Lysophospholipase L1 (2-acylglycerophosphotidate, n-C16:0) (EC 3.1.1.5), encoded by B962_RS09045 or B962_RS11645. MetaNetX MNXR69334.
- Glycerol 3-phosphate + cis-hexadec-9-enoyl-[acyl-carrier protein] (n-C16:1) => 1-hexadec-9-enoyl-sn-glycerol 3-phosphate + acyl carrier protein in the cytosol. glycerol-3-phosphate acyltransferase (C16:1) (EC 2.3.1.15), encoded by B962_RS09305 and B962_RS08680. MetaNetX MNXR82925.
- 1-hexadec-9-enoyl-sn-glycerol 3-phosphate + cis-hexadec-9-enoyl-[acyl-carrier protein] (n-C16:1) => acyl carrier protein + 1,2-dihexadec-9-enoyl-sn-glycerol 3-phosphate in the cytosol. 1-hexadec-7-enoyl-sn-glycerol 3-phosphate O-acyltransferase (n-C16:1) (EC 2.3.1.51), encoded by B962_RS11465. MetaNetX MNXR81585.
- CTP + H+ + 1,2-dihexadec-9-enoyl-sn-glycerol 3-phosphate => CDP-1,2-dihexadec-9-enoylglycerol + Diphosphate in the cytosol. CDP-diacylglycerol synthetase (n-C16:1) (EC 2.7.7.41), encoded by B962_RS08845. MetaNetX MNXR68652.
- CDP-1,2-dihexadec-9-enoylglycerol + Glycerol 3-phosphate => CMP + H+ + Phosphatidylglycerophosphate (dihexadec-9-enoyl, n-C16:1) in the cytosol. Phosphatidylglycerol synthase (n-C16:1) (EC 2.7.8.5), encoded by B962_RS08955. MetaNetX MNXR69697.
- 1-hexadec-9-enoyl-sn-glycerol 3-phosphate + H2O => Glycerol 3-phosphate + H+ + Hexadecenoate (n-C16:1) in the cytosol. Lysophospholipase L1 (2-acylglycerophosphotidate, n-C16:1) (EC 3.1.1.5), encoded by B962_RS09045 or B962_RS11645. MetaNetX MNXR80380.
- Glycerol 3-phosphate + Octadecanoyl-ACP (n-C18:0ACP) => 1-octadecanoyl-sn-glycerol 3-phosphate + acyl carrier protein in the cytosol. glycerol-3-phosphate acyltransferase (C18:0) (EC 2.3.1.15), encoded by B962_RS09305 and B962_RS08680. MetaNetX MNXR82926.
- 1-octadecanoyl-sn-glycerol 3-phosphate + Octadecanoyl-ACP (n-C18:0ACP) => acyl carrier protein + 1,2-dioctadecanoyl-sn-glycerol 3-phosphate in the cytosol. 1-octadecanoyl-sn-glycerol 3-phosphate O-acyltransferase (n-C18:0) (EC 2.3.1.51), encoded by B962_RS11465. MetaNetX MNXR81586.
- H2O + 1,2-dioctadecanoyl-sn-glycerol 3-phosphate => 1,2-Diacyl-sn-glycerol (dioctadecanoyl, n-C18:0) + phosphate in the cytosol. Phosphatidate phosphatase (n-C18:0) (EC 3.1.3.4), no gene assigned. MetaNetX MNXR94236.
- 1,2-Diacyl-sn-glycerol (dioctadecanoyl, n-C18:0) + ATP => ADP + H+ + 1,2-dioctadecanoyl-sn-glycerol 3-phosphate in the cytosol. diacylglycerol kinase (n-C18:0) (EC 2.7.1.107), encoded by B962_RS10710. MetaNetX MNXR94183.
- 1-octadecanoyl-sn-glycerol 3-phosphate + H2O => Glycerol 3-phosphate + H+ + octadecanoate (n-C18:0) in the cytosol. Lysophospholipase L1 (2-acylglycerophosphotidate, n-C18:0) (EC 3.1.1.5), encoded by B962_RS09045 or B962_RS11645. MetaNetX MNXR69336.
- Glycerol 3-phosphate + cis-octadec-11-enoyl-[acyl-carrier protein] (n-C18:1) => 1-octadec-11-enoyl-sn-glycerol 3-phosphate + acyl carrier protein in the cytosol. glycerol-3-phosphate acyltransferase (C18:1) (EC 2.3.1.15), encoded by B962_RS08680 and B962_RS09305. MetaNetX MNXR82928.
- 1-octadec-11-enoyl-sn-glycerol 3-phosphate + cis-octadec-11-enoyl-[acyl-carrier protein] (n-C18:1) => acyl carrier protein + 1,2-dioctadec-11-enoyl-sn-glycerol 3-phosphate in the cytosol. 1-octadec-7-enoyl-sn-glycerol 3-phosphate O-acyltransferase (n-C18:1) (EC 2.3.1.51), encoded by B962_RS11465. MetaNetX MNXR81588.
- CTP + H+ + 1,2-dioctadec-11-enoyl-sn-glycerol 3-phosphate => CDP-1,2-dioctadec-11-enoylglycerol + Diphosphate in the cytosol. CDP-diacylglycerol synthetase (n-C18:1) (EC 2.7.7.41), encoded by B962_RS08845. MetaNetX MNXR68654.
- CDP-1,2-dioctadec-11-enoylglycerol + Glycerol 3-phosphate => CMP + H+ + Phosphatidylglycerophosphate (dioctadec-11-enoyl, n-C18:1) in the cytosol. Phosphatidylglycerol synthase (n-C18:1) (EC 2.7.8.5), encoded by B962_RS08955. MetaNetX MNXR69699.
- 1-octadec-11-enoyl-sn-glycerol 3-phosphate + H2O => Glycerol 3-phosphate + H+ + octadecenoate (n-C18:1) in the cytosol. Lysophospholipase L1 (2-acylglycerophosphotidate, n-C18:1) (EC 3.1.1.5), encoded by B962_RS11645 or B962_RS09045. MetaNetX MNXR69337.
- fa4coa,Anteiso-C15:0 CoA Anteisopentadecanoyl-CoA + Glycerol 3-phosphate + H+ => 1-anteisopentadecanoyl-sn-glycerol 3-phosphate (12-methyl-tetradecanoyl, anteiso-C15) + CoA in the cytosol. anteisopentadecanoyl-glycerol-3-phosphate O-acyltransferase (EC 2.3.1.15), encoded by B962_RS08680 and B962_RS09305. MetaNetX MNXR28666.
- 1-anteisopentadecanoyl-sn-glycerol 3-phosphate (12-methyl-tetradecanoyl, anteiso-C15) + fa4coa,Anteiso-C15:0 CoA Anteisopentadecanoyl-CoA => CoA + H+ + 1,2-dianteisopentadecanoyl-sn-glycerol 3-phosphate (12-methyl-tetradecanoyl, anteiso-C15) in the cytosol. anteisopentadecanoyl-1-acylglycerol-3-phosphate O-acyltransferase (EC 2.3.1.51), encoded by B962_RS11465. MetaNetX MNXR28675.
- CTP + H+ + 1,2-dianteisopentadecanoyl-sn-glycerol 3-phosphate (12-methyl-tetradecanoyl, anteiso-C15) => CDP-1,2-dianteisopentadecanoylglycerol (12-methyl-tetradecanoyl, anteiso-C15) + Diphosphate in the cytosol. anteisopentadecanoyl-phosphatidate cytidylyltransferase (EC 2.7.7.41), encoded by B962_RS08845. MetaNetX MNXR80505.
- CDP-1,2-dianteisopentadecanoylglycerol (12-methyl-tetradecanoyl, anteiso-C15) + Glycerol 3-phosphate => CMP + H+ + Phosphatidylglycerophosphate (12-methyl-tetradecanoyl, anteiso-C15) in the cytosol. anteisopentadecanoyl-CDPdiacylglycerolsn-glycerol-3-phosphate 3-phosphatidyltransferase (EC 2.7.8.5), encoded by B962_RS08955. MetaNetX MNXR28720.
- fa12coa,Anteiso-C17:0 CoA Anteisoheptadecanoyl-CoA + Glycerol 3-phosphate => 1-anteisoheptadecanoyl-sn-glycerol 3-phosphate (14-methyl-hexadecanoyl, anteiso-C17) + CoA in the cytosol. anteisoheptadecanoyl-glycerol-3-phosphate O-acyltransferase (EC 2.3.1.15), encoded by B962_RS09305 and B962_RS08680. MetaNetX MNXR28663.
- 1-anteisoheptadecanoyl-sn-glycerol 3-phosphate (14-methyl-hexadecanoyl, anteiso-C17) + fa12coa,Anteiso-C17:0 CoA Anteisoheptadecanoyl-CoA => CoA + 1,2-dianteisoheptadecanoyl-sn-glycerol 3-phosphate (14-methyl-hexadecanoyl, anteiso-C17) in the cytosol. anteisoheptadecanoyl-1-acylglycerol-3-phosphate O-acyltransferase (EC 2.3.1.51), encoded by B962_RS11465. MetaNetX MNXR28671.
- CTP + H+ + 1,2-dianteisoheptadecanoyl-sn-glycerol 3-phosphate (14-methyl-hexadecanoyl, anteiso-C17) => CDP-1,2-dianteisoheptadecanoylglycerol (14-methyl-hexadecanoyl, anteiso-C17) + Diphosphate in the cytosol. anteisoheptadecanoyl-phosphatidate cytidylyltransferase (EC 2.7.7.41), encoded by B962_RS08845. MetaNetX MNXR80502.
- CDP-1,2-dianteisoheptadecanoylglycerol (14-methyl-hexadecanoyl, anteiso-C17) + Glycerol 3-phosphate => CMP + H+ + Phosphatidylglycerophosphate (14-methyl-hexadecanoyl, anteiso-C17) in the cytosol. anteisoheptadecanoyl-CDPdiacylglycerolsn-glycerol-3-phosphate 3-phosphatidyltransferase (EC 2.7.8.5), encoded by B962_RS08955. MetaNetX MNXR28717.
- H2O + Phosphatidylglycerophosphate (14-methyl-hexadecanoyl, anteiso-C17) => Phosphatidylglycerol (14-methyl-hexadecanoyl, anteiso-C17) + phosphate in the cytosol. anteisoheptadecanoyl-Phosphatidylglycerophosphate phosphohydrolase (EC 3.1.3.27), no gene assigned. MetaNetX MNXR28723.
- CDP-1,2-dianteisoheptadecanoylglycerol (14-methyl-hexadecanoyl, anteiso-C17) + L-serine => CMP + H+ + Phosphatidylserine (14-methyl-hexadecanoyl, anteiso-C17) in the cytosol. anteisoheptadecanoyl-CDPdiacylglycerol-serine O-phosphatidyltransferase (EC 2.7.8.8), no gene assigned. MetaNetX MNXR28684.
- H+ + Phosphatidylserine (14-methyl-hexadecanoyl, anteiso-C17) => CO2 + Phosphatidylethanolamine (14-methyl-hexadecanoyl, anteiso-C17) in the cytosol. anteisoheptadecanoyl-phosphatidylserine decarboxylase (EC 4.1.1.65), no gene assigned. MetaNetX MNXR28690.
- H2O + 1,2-dianteisoheptadecanoyl-sn-glycerol 3-phosphate (14-methyl-hexadecanoyl, anteiso-C17) => 1,2-Dianteisoheptadecanoyl-sn-glycerol + phosphate in the cytosol. anteisoheptadecanoyl-phosphatidic acid phosphatase (EC 3.1.3.4), no gene assigned. MetaNetX MNXR28696.
- 1,2-Dianteisoheptadecanoyl-sn-glycerol + UDPglucose <=> H+ + Monoglucosyl-1,2 dianteisoheptadecanoylglycerol + UDP in the cytosol. anteisoheptadecanoyl-UDP-glucosyltransferase (monoglucosyl), encoded by B962_RS07630. MetaNetX MNXR80529.
- Monoglucosyl-1,2 dianteisoheptadecanoylglycerol + UDPglucose <=> Diglucosyl-1,2 dianteisoheptadecanoylglycerol + H+ + UDP in the cytosol. anteisoheptadecanoyl-UDP-glucosyltransferase (diglucosyl), encoded by B962_RS07630. MetaNetX MNXR80520.
- 1,2-Dianteisoheptadecanoyl-sn-glycerol + ATP => ADP + H+ + 1,2-dianteisoheptadecanoyl-sn-glycerol 3-phosphate (14-methyl-hexadecanoyl, anteiso-C17) in the cytosol. anteisoheptadecanoyl-Diacylglycerol kinase (EC 2.7.1.107), encoded by B962_RS10710. MetaNetX MNXR28711.
- Glycerol 3-phosphate + H+ + fa1coa,Iso-C14:0 CoA Isotetradecanoyl-CoA => 1-isotetradecanoyl-sn-glycerol 3-phosphate (12-methyl-tridecanoyl, iso-C14) + CoA in the cytosol. isotetradecanoyl-glycerol-3-phosphate O-acyltransferase (EC 2.3.1.15), encoded by B962_RS09305 and B962_RS08680. MetaNetX MNXR28664.
- 1-isotetradecanoyl-sn-glycerol 3-phosphate (12-methyl-tridecanoyl, iso-C14) + fa1coa,Iso-C14:0 CoA Isotetradecanoyl-CoA => CoA + H+ + 1,2-diisotetradecanoyl-sn-glycerol 3-phosphate (12-methyl-tridecanoyl, iso-C14) in the cytosol. isotetradecanoyl-1-acylglycerol-3-phosphate O-acyltransferase (EC 2.3.1.51), encoded by B962_RS11465. MetaNetX MNXR28673.
- CTP + H+ + 1,2-diisotetradecanoyl-sn-glycerol 3-phosphate (12-methyl-tridecanoyl, iso-C14) => CDP-1,2-diisotetradecanoylglycerol (12-methyl-tridecanoyl, iso-C14) + Diphosphate in the cytosol. isotetradecanoyl-phosphatidate cytidylyltransferase (EC 2.7.7.41), encoded by B962_RS08845. MetaNetX MNXR80503.